# Cardiolipin Biosynthesis CL(8:0/a-17:0/i-18:0/a-25:0) (SMP0418548)

Organism: Mus musculus
Category: Metabolite Pathway / Metabolic

## Description
Cardiolipin (CL) is an important component of the inner mitochondrial membrane where it constitutes about 20% of the total lipid composition. It is essential for the optimal function of numerous enzymes that are involved in mitochondrial energy metabolism (Wikipedia). Cardiolipin biosynthesis occurs mainly in the mitochondria, but there also exists an alternative synthesis route for CDP-diacylglycerol that takes place in the endoplasmic reticulum. This second route may supplement this pathway. All membrane-localized enzymes are coloured dark green in the image. First, dihydroxyacetone phosphate (or glycerone phosphate) from glycolysis is used by the cytosolic enzyme glycerol-3-phosphate dehydrogenase [NAD(+)] to synthesize sn-glycerol 3-phosphate. Second, the mitochondrial outer membrane enzyme glycerol-3-phosphate acyltransferase esterifies an acyl-group to the sn-1 position of sn-glycerol 3-phosphate to form 1-acyl-sn-glycerol 3-phosphate (lysophosphatidic acid or LPA). Third, the enzyme 1-acyl-sn-glycerol-3-phosphate acyltransferase converts LPA into phosphatidic acid (PA or 1,2-diacyl-sn-glycerol 3-phosphate) by esterifying an acyl-group to the sn-2 position of the glycerol backbone. PA is then transferred to the inner mitochondrial membrane to continue cardiolipin synthesis. Fourth, magnesium-dependent phosphatidate cytidylyltransferase catalyzes the conversion of PA into CDP-diacylglycerol. Fifth, CDP-diacylglycerol--glycerol-3-phosphate 3-phosphatidyltransferase synthesizes phosphatidylglycerophosphate (PGP). Sixth, phosphatidylglycerophosphatase and protein-tyrosine phosphatase dephosphorylates PGP to form phosphatidylglycerol (PG). Last, cardiolipin synthase catalyzes the synthesis of cardiolipin by transferring a phosphatidyl group from a second CDP-diacylglycerol to PG. It requires a divalent metal cation cofactor.

## Reactions among these elements
1. Dihydroxyacetone phosphate + NADH => Glycerol 3-phosphate + NAD; catalyst: Glycerol-3-phosphate dehydrogenase [NAD(+)], cytoplasmic (Gpd1)
2. Octanoyl-CoA + Glycerol 3-phosphate => Coenzyme A + LysoPA(8:0/0:0); catalyst: Glycerol-3-phosphate acyltransferase (Gpam)
3. LysoPA(8:0/0:0) + Anteisoheptadecanoyl-CoA => Coenzyme A + PA(8:0/a-17:0); catalyst: 1-Acyl-sn-glycerol-3-phosphate acyltransferase epsilon

## Proteins
Glycerol-3-phosphate dehydrogenase [NAD(+)], cytoplasmic (Gpd1, P13707); Glycerol-3-phosphate dehydrogenase [NAD(+)], cytoplasmic (Gpd1, Q5DTS5); 1-Acyl-sn-glycerol-3-phosphate acyltransferase epsilon (Agpat5, Q9D1E8); 1-acyl-sn-glycerol-3-phosphate acyltransferase epsilon (Agpat5, Q8CGN6); Phosphatidate cytidylyltransferase 2 (Cds2, Q99L43); Phosphatidate cytidylyltransferase 2 (Cds2, Q6NSU1); CDP-diacylglycerol--glycerol-3-phosphate 3-phosphatidyltransferase, mitochondrial (Pgs1, Q8BHF7); CDP-diacylglycerol--glycerol-3-phosphate 3-phosphatidyltransferase, mitochondrial (Pgs1, Q8R4R7); Phosphatidylglycerophosphatase and protein-tyrosine phosphatase 1 (Ptpmt1, Q66GT5); Phosphatidylglycerophosphatase and protein-tyrosine phosphatase 1 (Ptpmt1, Q9D622); Glycerol-3-phosphate acyltransferase; Cardiolipin synthase

## Genes in the diagram
Gpam, Crls1

## Metabolites
Anteisoheptadecanoyl-CoA; CDP-DG(i-18:0/a-25:0); Coenzyme A; Cytidine monophosphate; Cytidine triphosphate; Dihydroxyacetone phosphate; Glycerol 3-phosphate; Hydrogen Ion; LysoPA(8:0/0:0); NAD; NADH; Octanoyl-CoA; PA(8:0/a-17:0); PG(16:0/16:0); Phosphate; Pyrophosphate; Water

## References
PMID 3027100, PMID 3755721, PMID 3015943, PMID 1721057, PMID 16682971, PMID 16141072